One subsystem of Path2Models BMID000000140579, a genome-scale metabolic model of Acidiphilium multivorum (strain DSM 11245 / JCM 8867 / AIU301): 7 reactions and 10 genes.
The model assigns no subsystems; reactions are grouped by the KEGG pathway of their KEGG reaction, so a group may be only a fragment of its pathway. Arrows are two-way because the pipeline did not curate directions.

1. biphenyl,NADH2:oxygen oxidoreductase (2,3-hydroxylating), EC 1.14.12.18
   H(+) + NADH(2-) + biphenyl + dioxygen <=> (1S,2R)-3-phenylcyclohexa-3,5-diene-1,2-diol + NAD(+)  (intracellular)
   Genes: ACMV_P1_01400 or ACMV_P1_01410

2. biphenyl,NADH:oxygen oxidoreductase (2,3-hydroxylating), EC 1.14.12.18
   H(+) + biphenyl + dioxygen + NADPH <=> (1S,2R)-3-phenylcyclohexa-3,5-diene-1,2-diol + NADP(+)  (intracellular)
   Genes: ACMV_P1_01400 or ACMV_P1_01410

3. R05262, EC 1.14.12.18
   H(+) + dioxygen + NADPH + 4-chlorobiphenyl <=> NADP(+) + (1S,2R)-3-(4-chlorophenyl)cyclohexa-3,5-diene-1,2-diol  (intracellular)
   Genes: ACMV_P1_01400 or ACMV_P1_01410

4. biphenyl,NADH:oxygen oxidoreductase (2,3-hydroxylating), EC 1.14.12.18
   H(+) + NADH(2-) + dioxygen + 4-chlorobiphenyl <=> (1S,2R)-3-(4-chlorophenyl)cyclohexa-3,5-diene-1,2-diol + NAD(+)  (intracellular)
   Genes: ACMV_P1_01400 or ACMV_P1_01410

5. acetaldehyde:NAD+ oxidoreductase (CoA-acetylating), EC 1.2.1.10
   H(+) + NADH(2-) + acetyl-CoA(4-) <=> CoA + acetaldehyde + NAD(+)  (intracellular)
   Genes: MetaCyc_GI8V_3751_MONOMER or MetaCyc_GI8V_226_MONOMER or MetaCyc_GI8V_1314_MONOMER or MetaCyc_GI8V_1817_MONOMER or MetaCyc_GI8V_2245_MONOMER or MetaCyc_GI8V_2765_MONOMER or MetaCyc_GI8V_2766_MONOMER

6. R03966, EC 5.3.2.-, 5.3.2.6
   (3E)-2-oxohex-3-enedioate <=> (3E)-2-oxohex-3-enedioate  (intracellular)
   Genes: ACMV_26960

7. 4-Oxalocrotonate carboxy-lyase, EC 4.1.1.77
   H(+) + (3E)-2-oxohex-3-enedioate <=> CO(2) + 2-Hydroxy-2,4-pentadienoate  (intracellular)

Genes: ACMV_26960, ACMV_P1_01400, ACMV_P1_01410, MetaCyc_GI8V_3751_MONOMER, MetaCyc_GI8V_226_MONOMER, MetaCyc_GI8V_1314_MONOMER, MetaCyc_GI8V_1817_MONOMER, MetaCyc_GI8V_2245_MONOMER, MetaCyc_GI8V_2765_MONOMER, MetaCyc_GI8V_2766_MONOMER

Subsystem: Dioxin degradation